1423802.4 (emmamglass/ProbioticsAndWomensHealth): Benzoate degradation
Organism: Lentilactobacillus senioris DSM 24302 = JCM 17472
5 reactions and 7 genes.
The model file names no subsystems; reactions are grouped by the subsystem or pathway that their identifiers have in BiGG, VMH, KEGG or MetaCyc, so a group may be only a fragment of its pathway.
The model names genes by KEGG entries, such as rus:RBI_I00533. These are probably homologs, not this organism's own genes.

reaction | equation | compartment | EC | gene rule | PMID
4-Carboxymuconolactone carboxy-lyase | 4-Carboxymuconolactone + H+ => 3-oxoadipate-enol-lactone + CO2 | cytosol | 4.1.1.44 | rus:RBI_I00533 or lft:FG051_01535 or rsc:RCFBP_11121 | -
2,3-Dihydroxybenzoate carboxy-lyase | 2,3-Dihydroxybenzoate + H+ => Catechol + CO2 | cytosol | 4.1.1.46 | pphr:APZ00_16705 or msd:MYSTI_03761 | -
Catechol:oxygen 2,3-oxidoreductase(decyclizing) | O2 + Catechol => 2-Hydroxymuconic semialdehyde + H+ | cytosol | 1.13.11.2 | - | -
2-Hydroxymuconate semialdehyde:NAD+ 6-oxidoreductase | 2-Hydroxymuconic semialdehyde + H2O + NAD <=> 2-Hydroxymuconate + NADH + 2 H+ | cytosol | 1.2.1.32, 1.2.1.85 | - | -
4-oxalocrotonate tautomerase | 2-Hydroxymuconate <=> 4-Oxalocrotonate | cytosol | 5.3.2.-, 5.3.2.6 | lcu:PL11_009175 or lol:LACOL_0890 | -